iDC1458 (SBGlab/introduccion_a_FLYCOP): Oxidative Phosphorylation
Organism: an organism or community that the file does not name
52 reactions and 94 genes.

- ADP [cytosol] + Phosphate [cytosol] + 4 H+ [periplasm] ⇌ 3 H+ [cytosol] + H2O [cytosol] + ATP [cytosol]. ATP synthase four protons for one ATP periplasm (EC 3.6.3.14), encoded by ((ECW_m4039 and ECW_m4040 and ECW_m4041) and (ECW_m4034 and ECW_m4035 and ECW_m4036 and ECW_m4037 and ECW_m4038)) or ((ECW_m4039 and ECW_m4040 and ECW_m4041) and (ECW_m4034 and ECW_m4035 and ECW_m4036 and ECW_m4037 and ECW_m4038) and ECW_m4042).
- L_Carnitine + gamma butyrobetainyl CoA ⇌ L Carnitinyl CoA + gamma_butyrobetaine in the cytosol. gamma butyrobetainyl CoA carnitine CoA transferase (EC 2.8.3.21), encoded by ECW_m0038.
- L Carnitinyl CoA ⇌ D carnitinyl CoA in the cytosol. carnitine CoA racemase (EC 5.1.1), encoded by ECW_m0036.
- L_Carnitine + crotonobetainyl_CoA ⇌ L Carnitinyl CoA + crotonobetaine in the cytosol. crotonobetainyl CoA carnitine CoA transferase (EC 2.8.3.21), encoded by ECW_m0038.
- L Carnitinyl CoA ⇌ H2O + crotonobetainyl_CoA in the cytosol. Carnityl CoA dehydratse (EC 4.2.1.149), encoded by ECW_m0036.
- ATP + Coenzyme_A + crotonobetaine → ADP + Phosphate + crotonobetainyl_CoA in the cytosol. Crotonobetaine CoA Ligase, encoded by ECW_m0037.
- ATP + Coenzyme_A + L_Carnitine → ADP + Phosphate + L Carnitinyl CoA in the cytosol. Carnitine CoA Ligase, encoded by ECW_m0037.
- ATP + Coenzyme_A + D_Carnitine → ADP + Phosphate + D carnitinyl CoA in the cytosol. D Carnitine CoA Ligase, encoded by ECW_m0037.
- 2 H+ [cytosol] + 0.5 O2 [cytosol] + Ubiquinol_8 [cytosol] → H2O [cytosol] + 2 H+ [periplasm] + Ubiquinone_8 [cytosol]. cytochrome oxidase bd ubiquinol 8 2 protons periplasm, encoded by (ECW_m1088 and ECW_m1089) or (ECW_m0787 and ECW_m0788).
- 4 H+ [cytosol] + 0.5 O2 [cytosol] + Ubiquinol_8 [cytosol] → H2O [cytosol] + 4 H+ [periplasm] + Ubiquinone_8 [cytosol]. cytochrome oxidase bo3 ubiquinol 8 4 protons periplasm, encoded by ECW_m0501 and ECW_m0502 and ECW_m0503 and ECW_m0504.
- 2 H+ [cytosol] + Ubiquinone_8 [cytosol] + Formate [periplasm] → H+ [periplasm] + CO2 [cytosol] + Ubiquinol_8 [cytosol]. formate dehydrogenase quinone 8 periplasm, encoded by (ECW_m4201 and ECW_m4202 and ECW_m4203) or (ECW_m1602 and ECW_m1603 and ECW_m1604).
- Glycerol 3 phosphate + Ubiquinone_8 → Dihydroxyacetone_phosphate + Ubiquinol_8 in the cytosol. glycerol 3 phosphate dehydrogenase ubiquinone 8, encoded by (ECW_m2435 and ECW_m2436 and ECW_m2437) or ECW_m3683.
- H2O [periplasm] + Ubiquinone_8 [cytosol] + D_Glucose [periplasm] → H+ [periplasm] + Ubiquinol_8 [cytosol] + D_Gluconate [periplasm]. Glucose dehydrogenase ubiquinone 8 as acceptor periplasm, encoded by ECW_m0895 or ECW_m0121.
- 2 H+ [cytosol] + H2 [cytosol] + Ubiquinone_8 [cytosol] → 2 H+ [periplasm] + Ubiquinol_8 [cytosol]. hydrogenase ubiquinone 8 2 protons periplasm, encoded by (ECW_m1082 and ECW_m1083 and ECW_m1084) or (ECW_m3268 and ECW_m3271) or (ECW_m2920 and ECW_m2921 and ECW_m2922 and ECW_m2923 and ECW_m2924 and ECW_m2925).
- Ubiquinone_8 + L_Lactate → Pyruvate + Ubiquinol_8 in the cytosol. L Lactate dehydrogenase ubiquinone (EC 1.1.2.3), encoded by ECW_m3884.
- H2O + Pyruvate + Ubiquinone_8 → CO2 + Acetate + Ubiquinol_8 in the cytosol. pyruvate oxidase, encoded by ECW_m0980.
- D_Lactate + Ubiquinone_8 → Pyruvate + Ubiquinol_8 in the cytosol. D lactate dehydrogenase, encoded by ECW_m2335.
- 4 H+ [cytosol] + Nicotinamide adenine dinucleotide reduced [cytosol] + Ubiquinone_8 [cytosol] → 3 H+ [periplasm] + NAD+ [cytosol] + Ubiquinol_8 [cytosol]. NADH dehydrogenase ubiquinone 8 3 protons periplasm (EC 1.6.5.3), encoded by ECW_m2464 and ECW_m2465 and ECW_m2466 and ECW_m2467 and ECW_m2468 and ECW_m2469 and ECW_m2470 and ECW_m2471 and ECW_m2472 and ECW_m2473 and ECW_m2474 and ECW_m2475 and ECW_m2476.
- H+ + Nicotinamide adenine dinucleotide reduced + Ubiquinone_8 → NAD+ + Ubiquinol_8 in the cytosol. NADH dehydrogenase ubiquinone 8, encoded by ECW_m1217.
- H+ + Nicotinamide adenine dinucleotide phosphate reduced + Ubiquinone_8 → NADP+ + Ubiquinol_8 in the cytosol. NADPH Quinone Reductase Ubiquinone 8, encoded by ECW_m3294.
- Nicotinamide adenine dinucleotide phosphate reduced + NAD+ → NADP+ + Nicotinamide adenine dinucleotide reduced in the cytosol. NAD transhydrogenase (EC 1.6.1.1, 1.6.1.2, 1.6.1.3), encoded by ECW_m4319 or (ECW_m1767 and ECW_m1768).
- 2 H+ [cytosol] + Ubiquinol_8 [cytosol] + Nitrate [cytosol] → H2O [cytosol] + 2 H+ [periplasm] + Ubiquinone_8 [cytosol] + Nitrite [cytosol]. Nitrate reductase Ubiquinol 8 periplasm, encoded by (ECW_m1593 and ECW_m1594 and ECW_m1595 and ECW_m1596) or (ECW_m1317 and ECW_m1318 and ECW_m1319 and ECW_m1320).
- 5 H+ + 3 Nicotinamide adenine dinucleotide reduced + Nitrite → 2 H2O + 3 NAD+ + Ammonium in the cytosol. nitrite Reductase NADH (EC 1.7.1.15, 1.7.1.4), encoded by ECW_m3621 and ECW_m3622.
- ATP + Diphosphate ⇌ ADP + Inorganic_triphosphate in the cytosol. polyphosphate kinase, encoded by ECW_m2724.
- ATP + Phosphate ⇌ ADP + Diphosphate in the cytosol. polyphosphate kinase, encoded by ECW_m2724.
- 2 O2 + Ubiquinol_8 → 2 H+ + Ubiquinone_8 + 2 Superoxide_anion in the cytosol. quinol monooxygenase Ubiquinol 8, encoded by ECW_m3295.
- Ubiquinone_8 + Succinate → Fumarate + Ubiquinol_8 in the cytosol. succinate dehydrogenase irreversible, encoded by ECW_m0776 and ECW_m0777 and ECW_m0778 and ECW_m0779.
- NADP+ [cytosol] + 2 H+ [periplasm] + Nicotinamide adenine dinucleotide reduced [cytosol] → 2 H+ [cytosol] + Nicotinamide adenine dinucleotide phosphate reduced [cytosol] + NAD+ [cytosol]. NAD P transhydrogenase periplasm (EC 1.6.1.1), encoded by ECW_m1767 and ECW_m1768.
- H+ + Nicotinamide adenine dinucleotide phosphate reduced + Oxidized_thioredoxin → NADP+ + Reduced_thioredoxin in the cytosol. thioredoxin reductase NADPH (EC 1.6.4.5, 1.8.1.9), encoded by (ECW_m4079 and (ECW_m0998 and ECW_m0998)) or ECW_m2811.
- 2 H+ [cytosol] + 0.5 O2 [cytosol] + Menaquinol_8 [cytosol] → H2O [cytosol] + 2 H+ [periplasm] + Menaquinone_8 [cytosol]. cytochrome oxidase bd menaquinol 8 2 protons periplasm, encoded by ECW_m1088 and ECW_m1089.
- 2 H+ [cytosol] + Menaquinone_8 [cytosol] + Formate [periplasm] → H+ [periplasm] + CO2 [cytosol] + Menaquinol_8 [cytosol]. Formate Dehydrogenase menaquinone 8 periplasm, encoded by (ECW_m1602 and ECW_m1603 and ECW_m1604) or (ECW_m4201 and ECW_m4202 and ECW_m4203).
- Menaquinol_8 + Dimethyl_sulfoxide → H2O + Menaquinone_8 + Dimethyl_sulfide in the cytosol. Dimethyl sulfoxide reductase Menaquinol 8, encoded by (ECW_m1752 and ECW_m1753 and ECW_m1754 and ECW_m1755) or (ECW_m1004 and ECW_m1005 and ECW_m1006).
- Glycerol 3 phosphate + Menaquinone_8 → Dihydroxyacetone_phosphate + Menaquinol_8 in the cytosol. glycerol 3 phosphate dehydrogenase menaquinone 8, encoded by ECW_m2435 and ECW_m2436 and ECW_m2437.
- Menaquinol_8 [cytosol] + Dimethyl_sulfoxide [periplasm] → H2O [periplasm] + Menaquinone_8 [cytosol] + Dimethyl_sulfide [periplasm]. Dimethyl sulfoxide reductase Menaquinol 8 periplasm, encoded by ECW_m2048 and ECW_m2049.
- 2 H+ [cytosol] + H2 [cytosol] + Menaquinone_8 [cytosol] → 2 H+ [periplasm] + Menaquinol_8 [cytosol]. Hydrogenase menaquinone8 2 protons periplasm, encoded by (ECW_m1082 and ECW_m1083 and ECW_m1084) or (ECW_m3268 and ECW_m3271).
- 2 H+ [cytosol] + Menaquinol_8 [cytosol] + Nitrate [cytosol] → H2O [cytosol] + 2 H+ [periplasm] + Menaquinone_8 [cytosol] + Nitrite [cytosol]. Nitrate reductase Menaquinol 8 periplasm, encoded by (ECW_m1593 and ECW_m1594 and ECW_m1595 and ECW_m1596) or (ECW_m1317 and ECW_m1318 and ECW_m1319 and ECW_m1320).
- Menaquinone_8 + L_Lactate → Pyruvate + Menaquinol_8 in the cytosol. L Lactate dehydrogenase menaquinone (EC 1.1.2.3), encoded by ECW_m3884.
- 2 O2 + Menaquinol_8 → 2 H+ + Menaquinone_8 + 2 Superoxide_anion in the cytosol. quinol monooxygenase menaquinol 8, encoded by ECW_m3295.
- H+ + Nicotinamide adenine dinucleotide reduced + Menaquinone_8 → NAD+ + Menaquinol_8 in the cytosol. NADH dehydrogenase menaquinone 8 0 protons, encoded by ECW_m1217.
- H+ + Menaquinol_8 + Trimethylamine N oxide → H2O + Menaquinone_8 + trimethylamine in the cytosol. Trimethylamine N oxide reductase menaquinol 8, encoded by (ECW_m1752 and ECW_m1753 and ECW_m1754 and ECW_m1755) or (ECW_m1004 and ECW_m1005 and ECW_m1006).
- 4 H+ [cytosol] + Nicotinamide adenine dinucleotide reduced [cytosol] + Menaquinone_8 [cytosol] → 3 H+ [periplasm] + NAD+ [cytosol] + Menaquinol_8 [cytosol]. NADH dehydrogenase menaquinone 8 3 protons periplasm (EC 1.6.5.3), encoded by ECW_m2464 and ECW_m2465 and ECW_m2466 and ECW_m2467 and ECW_m2468 and ECW_m2469 and ECW_m2470 and ECW_m2471 and ECW_m2472 and ECW_m2473 and ECW_m2474 and ECW_m2475 and ECW_m2476.
- H+ [periplasm] + Menaquinol_8 [cytosol] + Trimethylamine N oxide [periplasm] → H2O [periplasm] + Menaquinone_8 [cytosol] + trimethylamine [periplasm]. Trimethylamine N oxide reductase menaquinol 8 periplasm, encoded by (ECW_m2048 and ECW_m2049) or (ECW_m1106 and ECW_m1107).
- H+ + Nicotinamide adenine dinucleotide phosphate reduced + Menaquinone_8 → NADP+ + Menaquinol_8 in the cytosol. NADPH Quinone Reductase Menaquinone 8, encoded by ECW_m3294.
- 2 Demethylmenaquinol 8 + Dimethyl_sulfoxide → H2O + Dimethyl_sulfide + 2 Demethylmenaquinone 8 in the cytosol. Dimethyl sulfoxide reductase Demethylmenaquinol 8, encoded by ECW_m1004 and ECW_m1005 and ECW_m1006.
- Glycerol 3 phosphate + 2 Demethylmenaquinone 8 → Dihydroxyacetone_phosphate + 2 Demethylmenaquinol 8 in the cytosol. glycerol 3 phosphate dehydrogenase demethylmenaquinone 8 (EC 1.1.99.5), encoded by ECW_m2435 and ECW_m2436 and ECW_m2437.
- 2 Demethylmenaquinol 8 [cytosol] + Dimethyl_sulfoxide [periplasm] → H2O [periplasm] + Dimethyl_sulfide [periplasm] + 2 Demethylmenaquinone 8 [cytosol]. Dimethyl sulfoxide reductase Demethylmenaquinol 8 periplasm, encoded by ECW_m2048 and ECW_m2049.
- 2 H+ [cytosol] + H2 [cytosol] + 2 Demethylmenaquinone 8 [cytosol] → 2 H+ [periplasm] + 2 Demethylmenaquinol 8 [cytosol]. Hydrogenase Demethylmenaquinone 8 2 protons periplasm (EC 1.18.99.1), encoded by (ECW_m1082 and ECW_m1083 and ECW_m1084) or (ECW_m3268 and ECW_m3271).
- H+ + 2 Demethylmenaquinol 8 + Trimethylamine N oxide → H2O + 2 Demethylmenaquinone 8 + trimethylamine in the cytosol. Trimethylamine N oxide reductase demethylmenaquinol 8, encoded by ECW_m1004 and ECW_m1005 and ECW_m1006.
- 4 H+ [cytosol] + Nicotinamide adenine dinucleotide reduced [cytosol] + 2 Demethylmenaquinone 8 [cytosol] → 3 H+ [periplasm] + NAD+ [cytosol] + 2 Demethylmenaquinol 8 [cytosol]. NADH dehydrogenase demethylmenaquinone 8 3 protons periplasm (EC 1.6.5.3), encoded by ECW_m2464 and ECW_m2465 and ECW_m2466 and ECW_m2467 and ECW_m2468 and ECW_m2469 and ECW_m2470 and ECW_m2471 and ECW_m2472 and ECW_m2473 and ECW_m2474 and ECW_m2475 and ECW_m2476.
- H+ [periplasm] + 2 Demethylmenaquinol 8 [cytosol] + Trimethylamine N oxide [periplasm] → H2O [periplasm] + 2 Demethylmenaquinone 8 [cytosol] + trimethylamine [periplasm]. Trimethylamine N oxide reductase demethylmenaquinol 8 periplasm, encoded by (ECW_m2048 and ECW_m2049) or (ECW_m1106 and ECW_m1107).
- H+ + Nicotinamide adenine dinucleotide reduced + 2 Demethylmenaquinone 8 → NAD+ + 2 Demethylmenaquinol 8 in the cytosol. NADH dehydrogenase demethylmenaquinone 8 0 protons, encoded by ECW_m1217.
- H+ + Nicotinamide adenine dinucleotide phosphate reduced + 2 Demethylmenaquinone 8 → NADP+ + 2 Demethylmenaquinol 8 in the cytosol. NADPH Quinone Reductase 2 Demethylmenaquinone 8, encoded by ECW_m3294.

Genes: ECW_m4039, ECW_m4040, ECW_m4041, ECW_m4034, ECW_m4035, ECW_m4036, ECW_m4037, ECW_m4038, ECW_m4042, ECW_m0038, ECW_m0037, ECW_m0036, ECW_m1088, ECW_m1089, ECW_m0787, ECW_m0788, ECW_m0501, ECW_m0502, ECW_m0503, ECW_m0504, ECW_m1752, ECW_m1753, ECW_m1754, ECW_m1755, ECW_m1004, ECW_m1005, ECW_m1006, ECW_m2048, ECW_m2049, ECW_m4201, ECW_m4202, ECW_m4203, ECW_m1602, ECW_m1603, ECW_m1604, ECW_m2435, ECW_m2436, ECW_m2437, ECW_m3683, ECW_m0895, ECW_m0121, ECW_m1082, ECW_m1083, ECW_m1084, ECW_m3268, ECW_m3271, ECW_m2920, ECW_m2921, ECW_m2922, ECW_m2923, ECW_m2924, ECW_m2925, ECW_m3884, ECW_m2335, ECW_m1217, ECW_m2464, ECW_m2465, ECW_m2466, ECW_m2467, ECW_m2468, ECW_m2469, ECW_m2470, ECW_m2471, ECW_m2472, ECW_m2473, ECW_m2474, ECW_m2475, ECW_m2476, ECW_m3294, ECW_m4319, ECW_m1767, ECW_m1768, ECW_m1593, ECW_m1594, ECW_m1595, ECW_m1596, ECW_m1317, ECW_m1318, ECW_m1319, ECW_m1320, ECW_m3621, ECW_m3622, ECW_m0980, ECW_m2724, ECW_m3295, ECW_m0776, ECW_m0777, ECW_m0778, ECW_m0779, ECW_m1106, ECW_m1107, ECW_m4079, ECW_m0998, ECW_m2811